Path2Models BMID000000142574: One carbon pool by folate
Organism: Alistipes finegoldii (strain DSM 17242 / JCM 16770 / AHN 2437 / CCUG 46020 / CIP 107999)
27 reactions and 13 genes.
The model assigns no subsystems; reactions are grouped by the KEGG pathway of their KEGG reaction, so a group may be only a fragment of its pathway. Arrows are two-way because the pipeline did not curate directions.

1. 5,10-Methylenetetrahydrofolate:dUMP C-methyltransferase (MNXR5095_i), EC 2.1.1.45
   (6R)-5,10-methylenetetrahydrofolate + dUMP <=> dTMP + dihydrofolate(2-)  (intracellular)
   Genes: Alfi_2085

2. 5,6,7,8-tetrahydrofolate:NAD+ oxidoreductase (MNXR14705_i), EC 1.5.1.3
   H(+) + NADH(2-) + dihydrofolate(2-) <=> (6S)-5,6,7,8-tetrahydrofolate + NAD(+)  (intracellular)
   Genes: Alfi_2098

3. dihydrofolate:NAD+ oxidoreductase (MNXR14999_i), EC 1.5.1.3
   H(+) + NADH(2-) + folate <=> dihydrofolate(2-) + NAD(+)  (intracellular)
   Genes: Alfi_2098

4. 5,6,7,8-tetrahydrofolate:NADP+ oxidoreductase (MNXR1561_i), EC 1.5.1.3
   H(+) + dihydrofolate(2-) + NADPH <=> NADP(+) + (6S)-5,6,7,8-tetrahydrofolate  (intracellular)
   Genes: Alfi_2098

5. dihydrofolate:NADP+ oxidoreductase (MNXR2269_i), EC 1.5.1.3
   H(+) + NADPH + folate <=> dihydrofolate(2-) + NADP(+)  (intracellular)
   Genes: Alfi_2098

6. 5-methyltetrahydrofolate:NADP+ oxidoreductase (MNXR3645_i), EC 1.5.1.20, 1.7.99.5
   H(+) + (6R)-5,10-methylenetetrahydrofolate + NADPH <=> 5-methyltetrahydrofolate(2-) + NADP(+)  (intracellular)
   Genes: Alfi_0415

7. 5-Methyltetrahydrofolate:L-homocysteine S-methyltransferase (MNXR3495_i), EC 2.1.1.13, 2.1.1.14
   L-methionine zwitterion + (6S)-5,6,7,8-tetrahydrofolate <=> homocysteine zwitterion + 5-methyltetrahydrofolate(2-)  (intracellular)
   Genes: Alfi_0414

8. 5-methyltetrahydrofolate:NAD+ oxidoreductase (MNXR3644_i), EC 1.5.1.20
   H(+) + NADH(2-) + (6R)-5,10-methylenetetrahydrofolate <=> 5-methyltetrahydrofolate(2-) + NAD(+)  (intracellular)
   Genes: Alfi_0415

9. 5-methyltetrahydrofolate:ferredoxin oxidoreductase (MNXR8683_i), EC 1.5.7.1
   2 H(+) + 2 reduced ferredoxin + (6R)-5,10-methylenetetrahydrofolate <=> 2 oxidized ferredoxin + 5-methyltetrahydrofolate(2-)  (intracellular)
   Genes: Alfi_0415

10. 5,6,7,8-tetrahydrofolate:NAD+ oxidoreductase (MNXR14706_i), EC 1.5.1.3
   2 H(+) + 2 NADH(2-) + folate <=> (6S)-5,6,7,8-tetrahydrofolate + 2 NAD(+)  (intracellular)
   Genes: Alfi_2098

11. 5,10-methylenetetrahydrofolate:NAD+ oxidoreductase (MNXR3643_i), EC 1.5.1.15, 1.5.1.5
   (6R)-5,10-methylenetetrahydrofolate + NAD(+) <=> NADH(2-) + (6R)-5,10-methenyltetrahydrofolate  (intracellular)
   Genes: Alfi_2333

12. R04326 (MNXR15637_i), EC 2.1.2.2
   H2O + N(1)-(5-phospho-D-ribosyl)glycinamide(1-) + (6R)-5,10-methenyltetrahydrofolate <=> 2 H(+) + N(2)-formyl-N(1)-(5-phospho-D-ribosyl)glycinamide(2-) + (6S)-5,6,7,8-tetrahydrofolate  (intracellular)
   Genes: Alfi_2329 or Alfi_3048

13. 10-Formyltetrahydrofolate:5'-phosphoribosylglycinamide formyltransferase (MNXR2551_i), EC 2.1.2.2
   H(+) + N(2)-formyl-N(1)-(5-phospho-D-ribosyl)glycinamide(2-) + (6S)-5,6,7,8-tetrahydrofolate <=> 10-formyltetrahydrofolate(2-) + N(1)-(5-phospho-D-ribosyl)glycinamide(1-)  (intracellular)
   Genes: Alfi_2329 or Alfi_3048 or Alfi_2331

14. 10-Formyltetrahydrofolate:5'-phosphoribosyl-5-amino-4-imidazolecarboxamide formyltransferase (MNXR588_i), EC 2.1.2.3
   10-formyltetrahydrofolate(2-) + 5-amino-1-(5-phospho-D-ribosyl)imidazole-4-carboxamide(2-) <=> 5-formamido-1-(5-phospho-D-ribosyl)imidazole-4-carboxamide(2-) + (6S)-5,6,7,8-tetrahydrofolate  (intracellular)
   Genes: Alfi_2331 or Alfi_2329 or Alfi_3048

15. 5,10-Methylenetetrahydrofolate:glycine hydroxymethyltransferase (MNXR2619_i), EC 2.1.2.1
   (6R)-5,10-methylenetetrahydrofolate + H2O + glycine <=> L-serine + (6S)-5,6,7,8-tetrahydrofolate  (intracellular)
   Genes: Alfi_3069 or Alfi_1990

16. S-aminomethyldihydrolipoylprotein:(6S)-tetrahydrofolate aminomethyltransferase (ammonia-forming) (MNXR55550_i), EC 2.1.2.10
   NH4(+) + dihydrolipoylprotein + (6R)-5,10-methylenetetrahydrofolate <=> (6S)-5,6,7,8-tetrahydrofolate + S(8)-aminomethyldihydrolipoylprotein  (intracellular)
   Genes: Alfi_1990 or Alfi_3069

17. 5-Formiminotetrahydrofolate:L-glutamate N-formiminotransferase (MNXR32839_i), EC 2.1.2.5, 4.3.1.4
   L-glutamate + 5-formimidoyltetrahydrofolate(2-) <=> N-formimidoyl-L-glutamate(1-) + (6S)-5,6,7,8-tetrahydrofolate  (intracellular)
   Genes: Alfi_3019

18. 5-Formyltetrahydrofolate:L-glutamate N-formiminotransferase (MNXR59457_i), EC 2.1.2.5
   H(+) + N-formyl-L-glutamate(2-) + (6S)-5,6,7,8-tetrahydrofolate <=> L-glutamate + 5-Formyltetrahydrofolate  (intracellular)
   Genes: Alfi_3019

19. 5-Formyltetrahydrofolate cyclo-ligase (ADP-forming) (MNXR55443_i), EC 6.3.3.2
   H(+) + ATP + 5-Formyltetrahydrofolate <=> H(+) + (6R)-5,10-methenyltetrahydrofolate + ADP + phosphate  (intracellular)
   Genes: Alfi_2239

20. 5-Formiminotetrahydrofolate ammonia-lyase (cyclizing) (MNXR2315_i), EC 4.3.1.4
   2 H(+) + 5-formimidoyltetrahydrofolate(2-) <=> NH4(+) + (6R)-5,10-methenyltetrahydrofolate  (intracellular)
   Genes: Alfi_3019

21. 5,10-Methenyltetrahydrofolate 5-hydrolase (decyclizing) (MNXR3641_i), EC 3.5.4.9, 6.3.4.3
   H2O + (6R)-5,10-methenyltetrahydrofolate <=> H(+) + 10-formyltetrahydrofolate(2-)  (intracellular)
   Genes: Alfi_2333

22. 10-Formyltetrahydrofolate:L-methionyl-tRNA N-formyltransferase (MNXR55425_i), EC 2.1.2.9
   (6S)-5,6,7,8-tetrahydrofolate + N-formylmethionyl-tRNA(fMet) <=> 10-formyltetrahydrofolate(2-) + Met-tRNA(Met)  (intracellular)
   Genes: Alfi_3266

23. Formate:tetrahydrofolate ligase (ADP-forming) (MNXR2319_i), EC 3.5.4.9, 6.3.4.3
   ATP + formate + (6S)-5,6,7,8-tetrahydrofolate <=> 10-formyltetrahydrofolate(2-) + ADP + phosphate  (intracellular)
   Genes: Alfi_2329 or Alfi_2331 or Alfi_3048

24. 5,10-methylenetetrahydrofolate:NADP+ oxidoreductase (MNXR3642_i), EC 1.5.1.5
   (6R)-5,10-methylenetetrahydrofolate + NADP(+) <=> (6R)-5,10-methenyltetrahydrofolate + NADPH  (intracellular)
   Genes: Alfi_2333

25. S-Aminomethyldihydrolipoylprotein:(6S)-tetrahydrofolate aminomethyltransferase (ammonia-forming) (MNXR55428_i), EC 2.1.2.10
   H2O + (6R)-5,10-methenyltetrahydrofolate <=> H(+) + 5-Formyltetrahydrofolate  (intracellular)
   Genes: Alfi_1990

26. 5,6,7,8-tetrahydrofolate:NADP+ oxidoreductase (MNXR14707_i), EC 1.5.1.3
   2 H(+) + 2 NADPH + folate <=> 2 NADP(+) + (6S)-5,6,7,8-tetrahydrofolate  (intracellular)
   Genes: Alfi_2098

27. 5,10-Methylenetetrahydrofolate:D-alanine 2-hydroxymethyltransferase (MNXR14750_i), EC 2.1.2.7
   D-alanine zwitterion + (6R)-5,10-methylenetetrahydrofolate + H2O <=> 2-methylserine zwitterion + (6S)-5,6,7,8-tetrahydrofolate  (intracellular)
   Genes: Alfi_1990 or Alfi_3069